Leaf33 (apachecolab/GEM-Generation-Pipeline): Arginine and proline metabolism
Organism: an organism or community that the file does not name
9 reactions and 4 genes.

1. Adenosylmethionine decarboxylase (ADMDC), EC 4.1.1.50
   S-Adenosyl-L-methionine + H+ => S-Adenosylmethioninamine + CO_2  (cytosol)

2. 5-methylthioribose-1-phosphate isomerase (MTRI), EC 5.3.1.23
   5-Methylthio-5-deoxy-D-ribose 1-phosphate <=> 5-Methylthio-5-deoxy-D-ribulose 1-phosphate  (cytosol)

3. PY5CDHE
   L 1 Pyrroline 3 hydroxy 5 carboxylate + 2 H_2O + NADP+ => L erythro 4 Hydroxyglutamate + H+ + NADPH  (cytosol)

4. L erythro 4 Hydroxyglutamate2 oxoglutarate aminotransferase (EHGLAT), EC 2.6.1.23
   2-Oxoglutarate + L erythro 4 Hydroxyglutamate => 4 Hydroxy 2 oxoglutarate + L-Glutamate  (cytosol)
   Genes: WP_056422844.1

5. 2-keto-4-methylthiobutyrate transamination (UNK2)
   2-keto-4-methylthiobutyrate + L-Glutamine + 2 H+ => L-Glutamate + L-Methionine  (cytosol)

6. Pyrroline-5-carboxylate reductase (P5CR), EC 1.5.1.2
   1-Pyrroline-5-carboxylate + 2 H+ + NADPH => NADP+ + L-Proline  (cytosol)
   Genes: WP_056426539.1

7. Prolyl 4-hydroxylase (PROAKGOX1), EC 1.14.11.2
   2-Oxoglutarate + O_2 + L-Proline => Trans 4 Hydroxy L proline + CO_2 + Succinate  (cytosol)
   Genes: WP_056425178.1

8. Proline dehydrogenase (PROD2), EC 1.5.-.-, 1.5.99.8
   FAD + L-Proline => 1-Pyrroline-5-carboxylate + FADH2 + H+  (cytosol)
   Genes: WP_056427758.1

9. Pyrroline-5-carboxylate reductase(nadh) (P5CRx), EC 1.5.1.2, 1.5.99.8
   1-Pyrroline-5-carboxylate + 2 H+ + NADH => NAD+ + L-Proline  (cytosol)
   Genes: WP_056426539.1